L-lysine biosynthesis III in an organism or community that the file does not name
Subsystem of filtered-Reactions.tbl (DriesClose/Validation-PaRMMoSaHN), a genome-scale metabolic model of an organism or community that the file does not name. It holds 5 reactions and 7 genes.

1. meso-2,6-diaminoheptanedioate carboxy-lyase (L-lysine-forming), EC 4.1.1.20
   H+ + meso-2,6-Diaminopimelate -> CO2 + L-Lysine  (cytosol)
   Genes: HFBJIN_24400
   KEGG R00451; MetaNetX MNXR97141

2. L-Aspartate-4-semialdehyde:NADP+ oxidoreductase (phosphorylating), EC 1.2.1.11
   Phosphate + NADP + L-Aspartate4-semialdehyde <-> H+ + NADPH + 4-Phospho-L-aspartate  (cytosol)
   Genes: HFBJIN_02905 or HFBJIN_09285
   KEGG R02291; MetaNetX MNXR96039

3. L-Aspartate-4-semialdehyde hydro-lyase (adding pyruvate and cyclizing), EC 4.3.3.7, 4.2.1.52
   Pyruvate + L-Aspartate4-semialdehyde -> H2O + H+ + (2S,4S)-4-Hydroxy-2,3,4,5-tetrahydrodipicolinate  (cytosol)
   Genes: HFBJIN_09280 or HFBJIN_24345 or HFBJIN_26000

4. 2,3,4,5-Tetrahydrodipicolinate:NAD+ oxidoreductase, EC 1.17.1.8, 1.3.1.26
   H+ + NADH + (2S,4S)-4-Hydroxy-2,3,4,5-tetrahydrodipicolinate -> H2O + NAD + tetrahydrodipicolinate  (cytosol)
   Genes: HFBJIN_09275

5. 2,3,4,5-Tetrahydrodipicolinate:NADP+ oxidoreductase, EC 1.17.1.8, 1.3.1.26
   H+ + NADPH + (2S,4S)-4-Hydroxy-2,3,4,5-tetrahydrodipicolinate -> H2O + NADP + tetrahydrodipicolinate  (cytosol)
   Genes: HFBJIN_09275